Model Exported from COBRA Toolbox (emilpaulitz/PCM): MetaCyc:glyoxylate cycle
Organism: Arabidopsis thaliana
3 reactions and 10 genes.

1. (S)-malate:NAD+ oxidoreductase, EC 1.1.1.37
   NAD+ + Malate ⇌ NADH + Oxaloacetate + H+, proton  (chloroplast)
   Genes: LOC102586760 or LOC102594993 or LOC102598930
   Rhea 21432, 21433; KEGG R00342; MetaNetX MNXR101439

2. acetyl-CoA:oxaloacetate C-acetyltransferase (thioester-hydrolysing), EC 2.3.3.1, 2.3.3.3, 2.3.3.5, 2.3.3.16
   H2O, water + [FA0705] CoA 2:0 [Acetyl coenzyme A] + Oxaloacetate → CoA + H+, proton + Citrate  (chloroplast)
   Genes: lcl_NW_006239212.1_prot_XP_006359150.1_26474 or lcl_NW_006239212.1_prot_XP_015169767.1_26475
   Rhea 16845, 16846; KEGG R00351; MetaNetX MNXR190844

3. citrate hydro-lyase (cis-aconitate-forming), EC 4.2.1.3
   Citrate ⇌ H2O, water + cis-Aconitate  (chloroplast)
   Genes: LOC102579951 or LOC102587698 or LOC102589351 or lcl_NW_006239064.1_prot_XP_006351962.1_17350 or lcl_NW_006239568.1_prot_XP_006366590.1_35710
   Rhea 10228, 10229; KEGG R01325; MetaNetX MNXR154367